# De Novo Triacylglycerol Biosynthesis TG(21:0/15:0/i-17:0) (SMP0102186, PW103226)

Organism: Mus musculus
Category: Metabolic
Propagated by homology from PW036277

## Summary
A triglyceride (TG, triacylglycerol, TAG, or triacylglyceride) is an ester derived from glycerol and three fatty acids. Triglycerides are the main constituents of body fat in humans and other animals, as well as vegetable fat. They are also present in the blood to enable the bidirectional transference of adipose fat and blood glucose from the liver, and are a major component of human skin oils (Wikipedia). De novo biosynthesis of triglycerides is also known as the phosphatidic acid pathway, and it is mainly associated with the liver and adipose tissue. All membrane-localized enzymes are coloured dark green in the image. First, dihydroxyacetone phosphate (or glycerone phosphate) from glycolysis is used by the cytosolic enzyme glycerol-3-phosphate dehydrogenase [NAD(+)] to synthesize sn-glycerol 3-phosphate. Second, the mitochondrial outer membrane enzyme glycerol-3-phosphate acyltransferase esterifies an acyl-group to the sn-1 position of sn-glycerol 3-phosphate to form 1-acyl-sn-glycerol 3-phosphate (lysophosphatidic acid or LPA). The next three steps are localized to the endoplasmic reticulum membrane. The enzyme 1-acyl-sn-glycerol-3-phosphate acyltransferase converts LPA into phosphatidic acid (1,2-diacyl-sn-glycerol 3-phosphate) by esterifying an acyl-group to the sn-2 position of the glycerol backbone. Next, magnesium-dependent phosphatidate phosphatase catalyzes the conversion of phosphatidic acid into diacylglycerol. Last, the enzyme diacylglycerol O-acyltransferase synthesizes triacylglycerol from diacylglycerol and a fatty acyl-CoA.

## Proteins
Diacylglycerol O-acyltransferase 1 (Dgat1, Q9Z2A7); Glycerol-3-phosphate acyltransferase 1, mitochondrial (Gpam, Q61586); Phosphatidate phosphatase LPIN1 (Lpin1, Q91ZP3); 1-acyl-sn-glycerol-3-phosphate acyltransferase beta (Agpat2, Q8K3K7); Glycerol-3-phosphate dehydrogenase [NAD(+)], cytoplasmic (Gpd1, P13707)

## Metabolites
Coenzyme A; DG(21:0/15:0/0:0); Dihydroxyacetone phosphate; Glycerol 3-phosphate; Heneicosanoyl-CoA; Hydrogen Ion; Isoheptadecanoyl-CoA; LPA(21:0/0:0); NAD; NADH; PA(21:0/15:0); Pentadecanoyl-CoA; Phosphate; TG(21:0/15:0/i-17:0); Water

## Reactions
1. NADH + Dihydroxyacetone phosphate + Hydrogen Ion => NAD + Glycerol 3-phosphate; enzyme: Glycerol-3-phosphate dehydrogenase [NAD(+)], cytoplasmic (Gpd1)
2. Heneicosanoyl-CoA + Glycerol 3-phosphate => Coenzyme A + LPA(21:0/0:0); enzyme: Glycerol-3-phosphate acyltransferase 1, mitochondrial (Gpam)
3. Transport: LPA(21:0/0:0) [Mitochondrial Outer Membrane] => LPA(21:0/0:0) [Endoplasmic Reticulum Membrane]
4. LPA(21:0/0:0) + Pentadecanoyl-CoA => Coenzyme A + PA(21:0/15:0); enzyme: 1-acyl-sn-glycerol-3-phosphate acyltransferase beta (Agpat2)
5. Water + PA(21:0/15:0) => DG(21:0/15:0/0:0) + Phosphate; enzyme: Phosphatidate phosphatase LPIN1 (Lpin1)
6. DG(21:0/15:0/0:0) + Isoheptadecanoyl-CoA => Coenzyme A + TG(21:0/15:0/i-17:0); enzyme: Diacylglycerol O-acyltransferase 1 (Dgat1)

## Linked pathways
Glycolysis via Dihydroxyacetone phosphate

## References
PMID 8944226